Cardiolipin Biosynthesis CL(i-12:0/18:2(9Z,11Z)/i-15:0/a-17:0)[rac] (SMP0588462)

Organism: Rattus norvegicus
Category: Metabolite Pathway / Metabolic
Propagated by homology from SMP0353640

Description
Cardiolipin (CL) is an important component of the inner mitochondrial membrane where it constitutes about 20% of the total lipid composition. It is essential for the optimal function of numerous enzymes that are involved in mitochondrial energy metabolism (Wikipedia). Cardiolipin biosynthesis occurs mainly in the mitochondria, but there also exists an alternative synthesis route for CDP-diacylglycerol that takes place in the endoplasmic reticulum. This second route may supplement this pathway. All membrane-localized enzymes are coloured dark green in the image. First, dihydroxyacetone phosphate (or glycerone phosphate) from glycolysis is used by the cytosolic enzyme glycerol-3-phosphate dehydrogenase [NAD(+)] to synthesize sn-glycerol 3-phosphate. Second, the mitochondrial outer membrane enzyme glycerol-3-phosphate acyltransferase esterifies an acyl-group to the sn-1 position of sn-glycerol 3-phosphate to form 1-acyl-sn-glycerol 3-phosphate (lysophosphatidic acid or LPA). Third, the enzyme 1-acyl-sn-glycerol-3-phosphate acyltransferase converts LPA into phosphatidic acid (PA or 1,2-diacyl-sn-glycerol 3-phosphate) by esterifying an acyl-group to the sn-2 position of the glycerol backbone. PA is then transferred to the inner mitochondrial membrane to continue cardiolipin synthesis. Fourth, magnesium-dependent phosphatidate cytidylyltransferase catalyzes the conversion of PA into CDP-diacylglycerol. Fifth, CDP-diacylglycerol--glycerol-3-phosphate 3-phosphatidyltransferase synthesizes phosphatidylglycerophosphate (PGP). Sixth, phosphatidylglycerophosphatase and protein-tyrosine phosphatase dephosphorylates PGP to form phosphatidylglycerol (PG). Last, cardiolipin synthase catalyzes the synthesis of cardiolipin by transferring a phosphatidyl group from a second CDP-diacylglycerol to PG. It requires a divalent metal cation cofactor.

Reactions among these elements
1. Dihydroxyacetone phosphate + NADH => Glycerol 3-phosphate + NAD; enzyme: Glycerol-3-phosphate dehydrogenase [NAD(+)], cytoplasmic
2. Isododecanoyl-CoA + Glycerol 3-phosphate => Coenzyme A + LysoPA(i-12:0/0:0); enzyme: Glycerol-3-phosphate acyltransferase
3. LysoPA(i-12:0/0:0) + (9Z,11Z)-Octadecadienoyl-CoA => PA(i-12:0/18:2(9Z,11Z)) + Coenzyme A; enzyme: 1-Acyl-sn-glycerol-3-phosphate acyltransferase epsilon
4. Cytidine triphosphate + PA(i-12:0/18:2(9Z,11Z)) => Pyrophosphate + CDP-DG(i-12:0/18:2(9Z,11Z)); enzyme: Phosphatidate cytidylyltransferase 2
5. CDP-DG(i-12:0/18:2(9Z,11Z)) + Glycerol 3-phosphate => PGP(i-12:0/18:2(9Z,11Z)) + Cytidine monophosphate; enzyme: CDP-diacylglycerol--glycerol-3-phosphate 3-phosphatidyltransferase, mitochondrial

Proteins
Glycerol-3-phosphate dehydrogenase [NAD(+)], cytoplasmic (Gpd1, Q5I0F4); Phosphatidate cytidylyltransferase 2 (Cds2, Q91XU8); Phosphatidylglycerophosphatase and protein-tyrosine phosphatase 1 (Ptpmt1, P0C089); Glycerol-3-phosphate acyltransferase; 1-Acyl-sn-glycerol-3-phosphate acyltransferase epsilon; CDP-diacylglycerol--glycerol-3-phosphate 3-phosphatidyltransferase, mitochondrial; Cardiolipin synthase

Genes in the diagram
Gpd1l, Gpat2, Agpat3, Pgs1, Crls1

Metabolites
(9Z,11Z)-Octadecadienoyl-CoA; CDP-DG(i-12:0/18:2(9Z,11Z)); CDP-DG(i-15:0/a-17:0); Coenzyme A; Cytidine monophosphate; Cytidine triphosphate; Dihydroxyacetone phosphate; Glycerol 3-phosphate; Hydrogen Ion; Isododecanoyl-CoA; LysoPA(i-12:0/0:0); NAD; NADH; PA(i-12:0/18:2(9Z,11Z)); PG(16:0/16:0); PGP(i-12:0/18:2(9Z,11Z)); Phosphate; Pyrophosphate; Water

References
PMID 15057822, PMID 22673903, PMID 15489334, PMID 15632090